AGORA2 Sarcina nov ERR2221238: Heme synthesis
Organism: Sarcina nov ERR2221238
5 reactions and 5 genes.

reaction | equation | compartment | EC | gene rule | PMID
CPPPGO: Coproporphyrinogen Oxidase (O2 Required) | Coproporphyrinogen III + 2 H+ + O2 → 2 CO2 + 2 H2O + Protoporphyrinogen IX | cytosol | 1.3.3.3 | ERR2221238.contigs.RAST.CDS.3705 | -
G1SAT: glutamate-1-semialdehyde aminotransferase | L-Glutamate 1-semialdehyde ⇌ 5-Amino-4-oxopentanoate | cytosol | 5.4.3.8 | ERR2221238.contigs.RAST.CDS.634 | -
PPBNGS: Porphobilinogen Synthase | 2 5-Amino-4-oxopentanoate → 2 H2O + H+ + Porphobilinogen | cytosol | 4.2.1.24 | ERR2221238.contigs.RAST.CDS.633 | -
HMBS: Hydroxymethylbilane Synthase | H2O + 4 Porphobilinogen → Hydroxymethylbilane + 4 Ammonium | cytosol | 2.5.1.61, 4.3.1.8 | ERR2221238.contigs.RAST.CDS.631 | -
UPP3S: Uroporphyrinogen-Iii Synthase | Hydroxymethylbilane → H2O + Uroporphyrinogen III | cytosol | 4.2.1.75 | ERR2221238.contigs.RAST.CDS.632 | -

Genes: ERR2221238.contigs.RAST.CDS.3705, ERR2221238.contigs.RAST.CDS.634, ERR2221238.contigs.RAST.CDS.631, ERR2221238.contigs.RAST.CDS.633, ERR2221238.contigs.RAST.CDS.632